Riboflavin metabolism in an organism or community that the file does not name
Subsystem of rk_C_griseus (natJimenez/eukaryo_methods), a genome-scale metabolic model of an organism or community that the file does not name. It holds 4 reactions and 10 genes.
The model file names no subsystems; reactions are grouped by the subsystem or pathway that their identifiers have in BiGG, VMH, KEGG or MetaCyc, so a group may be only a fragment of its pathway.

1. FAD nucleotidohydrolase, EC 3.6.1.9, 3.6.1.18
   H2O + FAD <=> AMP + FMN  (system)
   Genes: EGW04715.1 or EGW04714.1
   Note: Included by getKEGGModelForOrganism (using HMMs)

2. ATP:FMN adenylyltransferase, EC 2.7.7.2
   ATP + FMN <=> Diphosphate + FAD  (system)
   Genes: EGV98100.1
   Note: Included by getKEGGModelForOrganism (using HMMs)

3. riboflavin-5-phosphate phosphohydrolase, EC 3.1.3.2, 3.1.3.102
   H2O + FMN <=> Orthophosphate + Riboflavin  (system)
   Genes: EGV96162.1 or EGW04903.1 or EGW02416.1 or EGW03942.1 or EGW05652.1 or EGW07326.1
   Note: Included by getKEGGModelForOrganism (using HMMs)

4. 2,5-diamino-6-(5-phospho-D-ribitylamino)pyrimidin-4(3H)-one 2-aminohydrolase
   H2O + 2,5-Diamino-6-(5-phospho-D-ribitylamino)pyrimidin-4(3H)-one <=> Ammonia + 5-Amino-6-(5'-phospho-D-ribitylamino)uracil  (system)
   Genes: EGW09317.1
   Note: Included by getKEGGModelForOrganism (using HMMs)

Genes: EGW04715.1, EGW04714.1, EGV98100.1, EGV96162.1, EGW04903.1, EGW02416.1, EGW03942.1, EGW05652.1, EGW07326.1, EGW09317.1